One subsystem of AGORA2 Lactobacillus rhamnosus HN001, a genome-scale metabolic model of Lactobacillus rhamnosus HN001, version 2.01: 14 reactions and 23 genes.
Reactions are grouped by the subsystem they have in other AGORA2 strains.

1. ATP synthase (four protons for one ATP), EC 3.6.3.14
   ADP [cytoplasm] + 4 H+ [extracellular] + phosphate [cytoplasm] -> ATP [cytoplasm] + H2O [cytoplasm] + 3 H+ [cytoplasm]
   Genes: unknown gene and LRH_RS09935 and LRH_RS09940 and unknown gene and LRH_RS09945 and LRH_RS09955 and LRH_RS09950 and unknown genes

2. cytochrome oxidase bd (ubiquinol-8: 2 protons), EC 1.10.3.14
   2 H+ [cytoplasm] + 0.5 O2 [cytoplasm] + Ubiquinol-8 [cytoplasm] -> H2O [cytoplasm] + 2 H+ [extracellular] + Ubiquinone-8 [cytoplasm]
   Genes: 486408.6.1341_19.peg or 486408.6.1342_17.peg or 486408.6.531_17.peg or 486408.6.532_19.peg

3. Fe2 NAD oxidoreductase
   2 Fe2+ + H+ + NAD+ <-> 2 Fe3+ + NADH  (cytoplasm)
   Genes: LRH_RS00580 or LRH_RS02525 or LRH_RS00550

4. flavin reductase (NAD), EC 1.5.1.36, 1.5.1.41
   H+ + NADH + Riboflavin -> NAD+ + Reduced riboflavin  (cytoplasm)
   Genes: LRH_RS11935

5. ferredoxin oxidoreductase, EC 1.18.1.2
   Reduced ferredoxin + NADP+ <-> Oxidized ferredoxin + H+ + NADPH  (cytoplasm)
   Genes: WP_005685567.1

6. hydrogenase (ubiquinone-8: 2 protons), EC 1.12.99.6
   Hydrogen [cytoplasm] + 2 H+ [cytoplasm] + Ubiquinone-8 [cytoplasm] -> 2 H+ [extracellular] + Ubiquinol-8 [cytoplasm]
   Genes: unknown genes and (EL173_RS11275 [WP_005684670.1] or WP_005685669.1 or LRH_RS06935 or LRH_RS10830) and unknown genes

7. NADH dehydrogenase (ubiquinone-8 ), EC 1.6.5.3
   H+ + NADH + Ubiquinone-8 -> NAD+ + Ubiquinol-8  (cytoplasm)
   Genes: WP_005685266.1 or LRH_RS08535 or WP_005686165.1

8. NADH dehydrogenase (ubiquinone-8 & 3.5 protons), EC 1.6.5.3
   4.5 H+ [cytoplasm] + NADH [cytoplasm] + Ubiquinone-8 [cytoplasm] -> 3.5 H+ [extracellular] + NAD+ [cytoplasm] + Ubiquinol-8 [cytoplasm]
   Genes: WP_005685274.1

9. NADH dehydrogenase (demethylmenaquinone-8 & 2.8 protons), EC 1.6.5.3
   2-Demethylmenaquinone 8 [cytoplasm] + 3.8 H+ [cytoplasm] + NADH [cytoplasm] -> 2-Demethylmenaquinol 8 [cytoplasm] + 2.8 H+ [extracellular] + NAD+ [cytoplasm]
   Genes: WP_005685274.1

10. NADH dehydrogenase (demethylmenaquinone-8 & 0 protons), EC 1.6.5.3
   2-Demethylmenaquinone 8 + H+ + NADH -> 2-Demethylmenaquinol 8 + NAD+  (cytoplasm)
   Genes: WP_005685266.1 or LRH_RS08535 or WP_005686165.1

11. sn-glycerol 3-phosphate:quinone oxidoreductase
   Glycerol 3-phosphate + Chinone <-> Dihydroxyacetone phosphate + Hydroquinone  (cytoplasm)
   Genes: WP_014569366.1

12. cytochrome oxidase bd (menaquinol-8: 2 protons), EC 1.10.3.12
   2 H+ [cytoplasm] + Menaquinol 8 [cytoplasm] + 0.5 O2 [cytoplasm] -> H2O [cytoplasm] + 2 H+ [extracellular] + Menaquinone 8 [cytoplasm]
   Genes: 486408.6.1341_19.peg or 486408.6.1342_17.peg or 486408.6.531_17.peg or 486408.6.532_19.peg

13. NADH dehydrogenase (menaquinone-8 & 0 protons), EC 1.6.5.3
   H+ + Menaquinone 8 + NADH -> Menaquinol 8 + NAD+  (cytoplasm)
   Genes: WP_005685266.1 or LRH_RS08535 or WP_005686165.1

14. NADH dehydrogenase (menaquinone-8 & 2 protons), EC 1.6.5.3
   3 H+ [cytoplasm] + Menaquinone 8 [cytoplasm] + NADH [cytoplasm] -> 2 H+ [extracellular] + Menaquinol 8 [cytoplasm] + NAD+ [cytoplasm]
   Genes: WP_005685274.1

Genes: LRH_RS09935, LRH_RS09940, LRH_RS09945, LRH_RS09955, LRH_RS09950, 486408.6.1341_19.peg, 486408.6.1342_17.peg, 486408.6.531_17.peg, 486408.6.532_19.peg, LRH_RS00580, LRH_RS02525, LRH_RS00550, LRH_RS11935, WP_005685567.1, EL173_RS11275, WP_005685669.1, LRH_RS06935, LRH_RS10830, WP_005685266.1, LRH_RS08535, WP_005686165.1, WP_005685274.1, WP_014569366.1

Subsystem: Respiration